One subsystem of Path2Models BMID000000140607, a genome-scale metabolic model of Methanococcus vannielii (strain SB / ATCC 35089 / DSM 1224): 24 reactions and 25 genes.
The model assigns no subsystems; reactions are grouped by the KEGG pathway of their KEGG reaction, so a group may be only a fragment of its pathway. Arrows are two-way because the pipeline did not curate directions.

reaction | equation | compartment | EC | gene rule | PMID
R03898 | H2O + citraconate(2-) <=> D-erythro-3-methylmalate(2-) | intracellular | 4.2.1.35 | MEVAN_RS02405 [Mevan_0471] or MEVAN_RS05870 [Mevan_1141] | -
(2R,3S)-3-methylmalate:NAD+ oxidoreductase | NADH(2-) + CO(2) + 2-oxobutanoate <=> D-erythro-3-methylmalate(2-) + NAD(+) | intracellular | 1.1.1.85, 1.1.1.n5 | MEVAN_RS08700 [Mevan_1693] | -
3-Isopropylmalate:NAD+ oxidoreductase | H(+) + NADH(2-) + (2S)-2-isopropyl-3-oxosuccinate(2-) <=> NAD(+) + (2R,3S)-3-isopropylmalate(2-) | intracellular | 1.1.1.85 | MEVAN_RS08700 [Mevan_1693] or MetaCyc_GI04_43_MONOMER or MetaCyc_GI04_1744_MONOMER | -
3-Isopropylmalate hydro-lyase | (2R,3S)-3-isopropylmalate(2-) <=> 2-isopropylmaleate(2-) + H2O | intracellular | 4.2.1.33 | MEVAN_RS02405 [Mevan_0471] or MEVAN_RS05870 [Mevan_1141] or MetaCyc_GI04_1176_MONOMER or MetaCyc_GI04_1415_MONOMER or MetaCyc_GI04_476_MONOMER or MetaCyc_GI04_801_MONOMER | -
2-Isopropylmalate hydro-lyase | (2S)-2-isopropylmalate(2-) <=> 2-isopropylmaleate(2-) + H2O | intracellular | 4.2.1.33 | MEVAN_RS02405 [Mevan_0471] or MEVAN_RS05870 [Mevan_1141] or MetaCyc_GI04_1176_MONOMER or MetaCyc_GI04_1415_MONOMER or MetaCyc_GI04_476_MONOMER or MetaCyc_GI04_801_MONOMER | -
L-leucine:NAD+ oxidoreductase (deaminating) | H(+) + NADH(2-) + NH4(+) + 4-methyl-2-oxopentanoate <=> L-leucine zwitterion + H2O + NAD(+) | intracellular | 1.4.1.9 | MEVAN_RS02095 [Mevan_0408] or ilvE [Mevan_1137] | -
L-Leucine:2-oxoglutarate aminotransferase | 4-methyl-2-oxopentanoate + L-glutamate <=> L-leucine zwitterion + 2-oxoglutarate | intracellular | 2.6.1.42, 2.6.1.6, 2.6.1.67 | MEVAN_RS02095 [Mevan_0408] or ilvE [Mevan_1137] or MetaCyc_GI04_413_MONOMER or MetaCyc_GI04_1172_MONOMER | -
L-Valine:2-oxoglutarate aminotransferase | 3-methyl-2-oxobutanoate + L-glutamate <=> L-valine zwitterion + 2-oxoglutarate | intracellular | 2.6.1.42, 2.6.1.6 | MEVAN_RS02095 [Mevan_0408] or ilvE [Mevan_1137] or MetaCyc_GI04_413_MONOMER or MetaCyc_GI04_1172_MONOMER | -
L-Isoleucine:2-oxoglutarate aminotransferase | 2-oxoglutarate + L-isoleucine zwitterion <=> (S)-3-methyl-2-oxovalerate + L-glutamate | intracellular | 2.6.1.42, 2.6.1.67 | MEVAN_RS02095 [Mevan_0408] or ilvE [Mevan_1137] or MetaCyc_GI04_413_MONOMER or MetaCyc_GI04_1172_MONOMER | -
(R)-2,3-Dihydroxy-3-methylpentanoate hydro-lyase | H2O + (S)-3-methyl-2-oxovalerate <=> (2R,3R)-2,3-dihydroxy-3-methylpentanoate | intracellular | 4.2.1.9 | ilvD [Mevan_1329] or MetaCyc_GI04_1373_MONOMER | -
(R)-2,3-Dihydroxy-3-methylpentanoate:NADP+ oxidoreductase (isomerizing) | H(+) + (R)-3-hydroxy-3-methyl-2-oxopentanoate + NADPH <=> (2R,3R)-2,3-dihydroxy-3-methylpentanoate + NADP(+) | intracellular | 1.1.1.86 | ilvC [Mevan_1538] | -
(R)-2,3-Dihydroxy-3-methylbutanoate:NADP+ oxidoreductase (isomerizing) | H(+) + 3-hydroxy-3-methyl-2-oxobutanoate + NADPH <=> NADP(+) + 2,3-dihydroxy-3-methylbutanoate | intracellular | 1.1.1.86 | ilvC [Mevan_1538] | -
2,3-Dihydroxy-3-methylbutanoate hydro-lyase | 2,3-dihydroxy-3-methylbutanoate <=> H2O + 3-methyl-2-oxobutanoate | intracellular | 4.2.1.9 | ilvD [Mevan_1329] or MetaCyc_GI04_1373_MONOMER | -
acetyl-CoA:3-methyl-2-oxobutanoate C-acetyltransferase (thioester-hydrolysing, carboxymethyl-forming) | H2O + acetyl-CoA(4-) + 3-methyl-2-oxobutanoate <=> H(+) + CoA + (2S)-2-isopropylmalate(2-) | intracellular | 2.3.3.13, 4.1.3.12 | MEVAN_RS01980 [Mevan_0385] or MetaCyc_GI04_390_MONOMER | -
L-Valine:pyruvate aminotransferase | 3-methyl-2-oxobutanoate + L-alanine zwitterion <=> L-valine zwitterion + pyruvate | intracellular | 2.6.1.66 | MEVAN_RS02095 [Mevan_0408] or ilvE [Mevan_1137] | -
R07399 | H2O + acetyl-CoA(4-) + pyruvate <=> H(+) + CoA + D-citramalate(2-) | intracellular | 2.3.1.182 | MEVAN_RS01785 [Mevan_0347] or MetaCyc_GI04_351_MONOMER | -
(R)-2-Methylmalate hydro-lyase | H2O + citraconate(2-) <=> D-citramalate(2-) | intracellular | 4.2.1.35 | MEVAN_RS02405 [Mevan_0471] or MEVAN_RS05870 [Mevan_1141] or MetaCyc_GI04_476_MONOMER | -
pyruvate:2-oxobutanoate acetaldehydetransferase (decarboxylating) | H(+) + 2-oxobutanoate + pyruvate <=> (S)-2-hydroxy-2-ethyl-3-oxobutanoate + CO(2) | intracellular | 2.2.1.6, 4.1.3.18 | MEVAN_RS05905 [Mevan_1147] or ilvN [Mevan_1542] or MEVAN_RS07925 [Mevan_1543] or MetaCyc_GI04_1591_MONOMER or MetaCyc_GI04_1592_MONOMER | -
(S)-2-Aceto-2-hydroxybutanoate:NADP+ oxidoreductase (isomerizing) | (S)-2-hydroxy-2-ethyl-3-oxobutanoate <=> (R)-3-hydroxy-3-methyl-2-oxopentanoate | intracellular | 1.1.1.86, 5.4.99.3 | ilvC [Mevan_1538] | -
pyruvate:pyruvate acetaldehydetransferase (decarboxylating) | H(+) + 2 pyruvate <=> CO(2) + 2-acetyllactate | intracellular | 2.2.1.6, 4.1.3.18 | MEVAN_RS05905 [Mevan_1147] or ilvN [Mevan_1542] or MEVAN_RS07925 [Mevan_1543] or MetaCyc_GI04_1591_MONOMER or MetaCyc_GI04_1592_MONOMER | -
2-Acetolactate methylmutase | 3-hydroxy-3-methyl-2-oxobutanoate <=> 2-acetyllactate | intracellular | 1.1.1.86, 5.4.99.3 | ilvC [Mevan_1538] | -
R01652 | H(+) + (2S)-2-isopropyl-3-oxosuccinate(2-) <=> CO(2) + 4-methyl-2-oxopentanoate | intracellular | 1.1.1.85 | MEVAN_RS08700 [Mevan_1693] | -
L-Valine:NAD+ oxidoreductase(deaminating) | H(+) + NADH(2-) + NH4(+) + 3-methyl-2-oxobutanoate <=> L-valine zwitterion + H2O + NAD(+) | intracellular | 1.4.1.23, 1.4.1.9 | MEVAN_RS02095 [Mevan_0408] or ilvE [Mevan_1137] | -
L-Isoleucine:NAD+ oxidoreductase(deaminating) | H2O + L-isoleucine zwitterion + NAD(+) <=> H(+) + NADH(2-) + NH4(+) + (S)-3-methyl-2-oxovalerate | intracellular | 1.4.1.9 | MEVAN_RS02095 [Mevan_0408] or ilvE [Mevan_1137] | -

Genes: MEVAN_RS02095, ilvE, MetaCyc_GI04_413_MONOMER, MetaCyc_GI04_1172_MONOMER, MEVAN_RS01785, MetaCyc_GI04_351_MONOMER, MEVAN_RS02405, MEVAN_RS05870, MEVAN_RS08700, ilvC, MetaCyc_GI04_1176_MONOMER, MetaCyc_GI04_1415_MONOMER, MetaCyc_GI04_476_MONOMER, MetaCyc_GI04_801_MONOMER, MetaCyc_GI04_43_MONOMER, MetaCyc_GI04_1744_MONOMER, MEVAN_RS01980, MetaCyc_GI04_390_MONOMER, ilvD, MetaCyc_GI04_1373_MONOMER, MEVAN_RS05905, ilvN, MEVAN_RS07925, MetaCyc_GI04_1591_MONOMER, MetaCyc_GI04_1592_MONOMER

Subsystem: Valine, leucine and isoleucine biosynthesis